D-fructuronate degradation in an organism or community that the file does not name
Subsystem of GCA_029023785.1 (dienerlab/2026_strain_course), a genome-scale metabolic model of an organism or community that the file does not name. It holds 7 reactions and 5 genes.

1. D-Mannonate:NAD+ 5-oxidoreductase (rxn01775_c0), EC 1.1.1.57
   NAD + D-Mannonate <=> H+ + NADH + D-Fructuronate  (cytosol)
   Genes: CP118955_1_1214
   KEGG R02454; MetaNetX MNXR101389

2. D-mannonate hydro-lyase (rxn03885_c0), EC 4.2.1.8
   D-Mannonate => H2O + 2-keto-3-deoxygluconate  (cytosol)
   Genes: CP118955_1_1168 or CP118955_1_1215
   MetaNetX MNXR101679

3. ATP:2-dehydro-3-deoxy-D-gluconate 6-phosphotransferase (rxn01123_c0), EC 2.7.1.178, 2.7.1.45
   ATP + 2-keto-3-deoxygluconate => H+ + ADP + 2-Keto-3-deoxy-6-phosphogluconate  (cytosol)
   Genes: CP118955_1_216
   MetaNetX MNXR97216

4. 2-dehydro-3-deoxy-D-gluconate-6-phosphate D-glyceraldehyde-3-phosphate-lyase (rxn03884_c0), EC 4.1.2.55, 4.1.2.14
   2-Keto-3-deoxy-6-phosphogluconate <=> Pyruvate + Glyceraldehyde3-phosphate  (cytosol)
   KEGG R05605; MetaNetX MNXR97897

5. 2-dehydro-3-deoxy-D-galactonate-6-phosphate D-glyceraldehyde-3-phosphate-lyase (pyruvate-forming) (rxn00783_c0), EC 4.1.2.55, 4.1.2.14
   2-Dehydro-3-deoxy-D-galactonate 6-phosphate <=> Pyruvate + Glyceraldehyde3-phosphate  (cytosol)
   KEGG R01064; MetaNetX MNXR97220

6. D-4-Hydroxy-2-oxoglutarate glyoxylate-lyase (rxn15044_c0), EC 4.1.1.112
   (2R)-2-hydroxy-4-oxopentanedioate <=> Pyruvate + Glyoxalate  (cytosol)
   Genes: CP118955_1_1426

7. ATP:2-dehydro-3-deoxy-D-gluconate 6-phosphotransferase (rxn15220_c0), EC 2.7.1.178, 2.7.1.45
   ATP + 2-keto-3-deoxygluconate => H+ + ADP + 2-Dehydro-3-deoxy-D-galactonate 6-phosphate  (cytosol)
   Genes: CP118955_1_216